Carbon fixation in photosynthetic organisms in Lacticaseibacillus rhamnosus
Subsystem of Lactobacillus rhamnosus strain L156.4 (Tjmoutinho/Lactobacillus), a genome-scale metabolic model of Lacticaseibacillus rhamnosus. It holds 4 reactions and 6 genes.
The model file names no subsystems; reactions are grouped by the subsystem or pathway that their identifiers have in BiGG, VMH, KEGG or MetaCyc, so a group may be only a fragment of its pathway.

1. Sedoheptulose 1,7-bisphosphate D-glyceraldehyde-3-phosphate-lyase, EC 4.1.2.-, 4.1.2.13
   Sedoheptulose 1,7-bisphosphate ⇌ Glycerone-phosphate + D-Erythrose4-phosphate  (cytosol)
   Genes: 47715_._248_._peg_._214 or 47715_._248_._peg_._2379

2. D-Fructose 6-phosphate:D-glyceraldehyde-3-phosphate glycolaldehyde transferase, EC 2.2.1.1
   D-fructose-6-phosphate + Glyceraldehyde3-phosphate ⇌ D-Xylulose5-phosphate + D-Erythrose4-phosphate  (cytosol)
   Genes: 47715_._248_._peg_._128 or 47715_._248_._peg_._127

3. Sedoheptulose 1,7-bisphosphate 1-phosphohydrolase, EC 3.1.3.11, 3.1.3.37
   H2O + Sedoheptulose 1,7-bisphosphate → Phosphate + Sedoheptulose7-phosphate  (cytosol)
   Genes: 47715_._248_._peg_._931

4. D-fructose-6-phosphate D-erythrose-4-phosphate-lyase (adding phosphate; acetyl-phosphate-forming), EC 4.1.2.22
   Phosphate + D-fructose-6-phosphate → H2O + Acetylphosphate + D-Erythrose4-phosphate  (cytosol)
   Genes: 47715_._248_._peg_._2386